Butanoate metabolism in Streptococcus agalactiae GB00112
Subsystem of AGORA2 Streptococcus agalactiae GB00112, a genome-scale metabolic model of Streptococcus agalactiae GB00112, version 2.01. It holds 5 reactions and 10 genes.

1. acetolactate decarboxylase (ACLDC), EC 4.1.1.5
   (S)-2-Acetolactate + H+ => (R)-Acetoin + CO2  (cytosol)
   Genes: WP_000005481.1 or GB112_RS119625

2. acetoin dehydrogenase complex (ACTNDH), EC 2.3.1.190
   (R)-Acetoin + CoA + NAD+ <=> Acetaldehyde + Acetyl-CoA + H+ + NADH  (cytosol)
   Genes: GB112_RS117300 and GB112_RS117305 and GB112_RS117310 and GB112_RS117315

3. R R butanediol dehydrogenase (BTDD_RR), EC 1.1.1.4
   R R 2 3 Butanediol + NAD+ <=> (R)-Acetoin + H+ + NADH  (cytosol)
   Genes: GB112_RS119995

4. acetoacetyl-CoA reductase reversible (PHPB2i)
   Acetoacetyl-CoA + H+ + NADPH => (S)-3-hydroxybutanoyl-CoA(4-) + NADP+  (cytosol)
   Genes: (WP_000153121.1 or GB112_RS111920) or (WP_000153121.1 or GB112_RS111920)

5. succinate-semialdehyde dehydrogenase (NAD), reversible (SSALxr), EC 1.2.1.16, 1.2.1.24
   H2O + NAD+ + Succinic semialdehyde <=> 2 H+ + NADH + Succinate  (cytosol)
   Genes: GB112_RS115600